One subsystem of 1034345.3 (emmamglass/ProbioticsAndWomensHealth), a genome-scale metabolic model of Senegalimassilia anaerobia JC110: 9 reactions and 8 genes.
The model file names no subsystems; reactions are grouped by the subsystem or pathway that their identifiers have in BiGG, VMH, KEGG or MetaCyc, so a group may be only a fragment of its pathway.
Gene identifiers with a prefix, such as ele:Elen_2061, appear to be sequence matches in KEGG and can belong to other species.

1. Hydroxymethylpyrimidine Kinase (Phosphorylating), EC 2.7.1.49
   Toxopyrimidine + ATP <-> ADP + H+ + 4-Amino-5-phosphomethyl-2-methylpyrimidine  (cytosol)
   Genes: ele:Elen_2061

2. Hydroxymethylpyrimidine Phosphokinase, EC 2.7.4.7
   4-Amino-5-phosphomethyl-2-methylpyrimidine + ATP <-> 4-Amino-2-methyl-5-diphosphomethylpyrimidine + ADP  (cytosol)
   Genes: ele:Elen_2061

3. Tmp-Ppase, EC 2.5.1.3
   4-Methyl-5--2-phosphoethyl-thiazole + H+ + 4-Amino-2-methyl-5-diphosphomethylpyrimidine <-> PPi + Thiamine phosphate  (cytosol)
   Genes: caer:CSV91_00375

4. ATP:thiamin-phosphate phosphotransferase, EC 2.7.4.16
   Thiamine phosphate + ATP -> ADP + TPP  (cytosol)
   Genes: mtim:DIR46_16350

5. Thiamine Pyrophosphokinase, EC 2.7.6.2
   Thiamin + ATP <-> AMP + TPP + H+  (cytosol)
   Genes: eyy:EGYY_09710

6. Thiamin Diphosphate Phosphohydrolase, EC 3.6.1.15
   H2O + TPP <-> Phosphate + H+ + Thiamine phosphate  (cytosol)
   Genes: psuu:Psuf_007680 or ele:Elen_3056

7. Rxnqt-4191.D, EC 3.1.3.-, 3.1.3.100, 3.1.3.2
   H2O + Thiamine phosphate -> Phosphate + H+ + Thiamin  (cytosol)
   Genes: psuu:Psuf_007680 or ele:Elen_3056

8. Hydroxyethylthiazole Kinase, EC 2.7.1.50
   4-Methyl-5--2-hydroxyethyl-thiazole + ATP <-> ADP + H+ + 4-Methyl-5--2-phosphoethyl-thiazole  (cytosol)
   Genes: caer:CSV91_00385

9. 1-Deoxy-D-Xylulose-5-Phosphate Synthase, EC 2.2.1.7
   Pyruvate + H+ + Glyceraldehyde3-phosphate -> CO2 + 1-deoxy-D-xylulose5-phosphate  (cytosol)
   Genes: eyy:EGYY_05920

Subsystem: Thiamine metabolism